One subsystem of Path2Models BMID000000142818, a genome-scale metabolic model of Chlamydia trachomatis serovar G (strain G/9768): 1 reaction and 2 genes.
The model assigns no subsystems; reactions are grouped by the KEGG pathway of their KEGG reaction, so a group may be only a fragment of its pathway. Arrows are two-way because the pipeline did not curate directions.

- glycerone phosphate ⇌ D-glyceraldehyde 3-phosphate in the intracellular. D-glyceraldehyde-3-phosphate aldose-ketose-isomerase (EC 5.3.1.1), encoded by G9768_01680 or MetaCyc_GJU4_346_MONOMER. KEGG R01015.

Genes: G9768_01680, MetaCyc_GJU4_346_MONOMER

Subsystem: Inositol phosphate metabolism